Aminobenzoate degradation in Granulibacter bethesdensis
Subsystem of 364410.3 (emmamglass/ProbioticsAndWomensHealth), a genome-scale metabolic model of Granulibacter bethesdensis. It holds 7 reactions and 12 genes.
The model file names no subsystems; reactions are grouped by the subsystem or pathway that their identifiers have in BiGG, VMH, KEGG or MetaCyc, so a group may be only a fragment of its pathway.
Gene identifiers with a prefix, such as pstg:E8M01_18255, appear to be sequence matches in KEGG and can belong to other species.

1. vanillin:NAD oxidoreductase, EC 1.2.1.67
   Vanillin + H2O + NAD <=> NADH + 2 H+ + Vanillate  (cytosol)
   Genes: pstg:E8M01_18255 or phr:C6569_00880

2. vanillate:oxygen oxidoreductase (demethylating), EC 1.14.13.82
   Vanillate + NADH + O2 + H+ => Protocatechuate + H2O + NAD + Formaldehyde  (cytosol)
   Genes: kgy:EHF36_09745 or spyg:YGS_C1P1163 or lab:LA76x_0681

3. Acylamide aminohydrolase, EC 3.5.1.4
   Benzamide + H2O => Benzoate + NH3  (cytosol)
   Genes: vei:Veis_0353 or lagg:B0E33_10030 or gbc:GbCGDNIH3_1839

4. Nitrile aminohydrolase, EC 3.5.5.1
   Cyanobenzene + 2 H2O <=> NH3 + Benzoate  (cytosol)
   Genes: mes:Meso_0079

5. (S)-2-Hydroxy-2-Phenylacetate:Acceptor 2-Oxidoreductase, EC 1.1.99.31
   (S)-Mandelate + FMN <=> FMNH2 + Benzoylformate  (cytosol)
   Genes: bhm:D558_0941

6. Benzoyl phosphate phosphohydrolase, EC 3.6.1.7
   Benzoyl phosphate + H2O => Phosphate + H+ + Benzoate  (cytosol)
   Genes: gbe:GbCGDNIH1_0585

7. 4-Nitrophenylphosphatase, EC 3.1.3.1, 3.1.3.2, 3.1.3.41
   4-Nitrophenyl phosphate + H2O <=> PNP + Phosphate  (cytosol)
   Genes: bih:BIP78_0639

Genes: kgy:EHF36_09745, spyg:YGS_C1P1163, lab:LA76x_0681, pstg:E8M01_18255, phr:C6569_00880, vei:Veis_0353, lagg:B0E33_10030, gbc:GbCGDNIH3_1839, bhm:D558_0941, gbe:GbCGDNIH1_0585, bih:BIP78_0639, mes:Meso_0079